Path2Models BMID000000140703: Benzoxazinoid biosynthesis
Organism: Rhodopseudomonas palustris (strain HaA2)
1 reaction and 4 genes.
The model assigns no subsystems; reactions are grouped by the KEGG pathway of their KEGG reaction, so a group may be only a fragment of its pathway. Arrows are two-way because the pipeline did not curate directions.

1. (1S,2R)-1-C-(indol-3-yl)glycerol 3-phosphate D-glyceraldehyde-3-phosphate-lyase (MNXR5141_i), EC 4.1.2.8, 4.2.1.20
   indole + D-glyceraldehyde 3-phosphate <-> (1S,2R)-1-C-(indol-3-yl)glycerol 3-phosphate(2-)  (intracellular)
   Genes: RPB_0634 or MetaCyc_GHF1_643_MONOMER or MetaCyc_GHF1_644_MONOMER or MetaCyc_GHF1_3758_MONOMER